The Consensus Genome-Scale Metabolic Model of Yeast (hongzhonglu/digital_cell_course): Nicotinate and nicotinamide metabolism
Organism: Saccharomyces cerevisiae S288C
17 reactions and 19 genes.

- CMP + H2O -> cytidine + phosphate in the cytoplasm. 5'-nucleotidase (CMP) (EC 3.1.3.-), encoded by PHM8 or SDT1. PMID 11934891, 23670538. KEGG R00511; MetaNetX MNXR102034.
- H2O + UMP -> phosphate + uridine in the cytoplasm. 5'-nucleotidase (UMP) (EC 3.1.3.-), encoded by PHM8 or SDT1. PMID 11934891, 23670538. KEGG R00963; MetaNetX MNXR102032.
- H2O + NAD -> AMP + 2 H+ + NMN in the peroxisome. NAD diphosphatase (EC 3.6.1.22), encoded by NPY1. KEGG R00103; MetaNetX MNXR101861.
- H2O + NAD -> ADP-ribose + H+ + nicotinamide in the nucleus. NAD nucleosidase nuclear (EC 3.5.1.-), encoded by SIR2 or HST4 or HST1 or HST3 or HST2. PMID 17482543. KEGG R00102; MetaNetX MNXR101888.
- ATP + deamido-NAD(+) + H2O + L-glutamine <-> AMP + diphosphate + H+ + L-glutamate + NAD in the nucleus. NAD synthase (EC 6.3.5.1), encoded by QNS1. PMID 12771147. KEGG R00257; MetaNetX MNXR97678.
- ATP + NADH -> ADP + H+ + NADPH in the cytoplasm. NADH kinase (EC 2.7.1.23, 2.7.1.86), encoded by YEF1 or UTR1. PMID 15978040. KEGG R00105; MetaNetX MNXR106390.
- ATP + H+ + nicotinate + PRPP -> ADP + diphosphate + nicotinic acid D-ribonucleotide + phosphate in the mitochondrion. NAPRtase (EC 6.3.4.21), encoded by NPT1. KEGG R01724; MetaNetX MNXR101909.
- ATP + H+ + NMN -> diphosphate + NAD in the cytoplasm. nicotinamide-nucleotide adenylyltransferase (EC 2.7.7.1, 2.7.7.18), encoded by POF1 or NMA1. PMID 15078171. KEGG R00137; MetaNetX MNXR95841.
- ATP + H+ + NMN -> diphosphate + NAD in the nucleus. nicotinamide-nucleotide adenylyltransferase (EC 2.7.7.1, 2.7.7.18), encoded by NMA2 or NMA1. PMID 15078171. KEGG R00137; MetaNetX MNXR95841.
- 2 H+ + PRPP + quinolinate -> CO2 + diphosphate + nicotinic acid D-ribonucleotide in the cytoplasm. nicotinate-nucleotide diphosphorylase (carboxylating) (EC 2.4.2.19), encoded by BNA6. KEGG R03348; MetaNetX MNXR101980.
- ATP + H+ + nicotinic acid D-ribonucleotide -> deamido-NAD(+) + diphosphate in the cytoplasm. nicotinate-nucleotide adenylyltransferase (EC 2.7.7.1, 2.7.7.18), encoded by NMA2 or NMA1. PMID 15078171. KEGG R03005; MetaNetX MNXR101978.
- ATP + deamido-NAD(+) + H2O + L-glutamine -> AMP + diphosphate + H+ + L-glutamate + NAD in the cytoplasm. NAD synthase (EC 6.3.5.1), encoded by QNS1. PMID 12771147. KEGG R00257; MetaNetX MNXR97678.
- nicotinamide riboside + phosphate -> alpha-D-ribose 1-phosphate(2-) + H+ + nicotinamide in the cytoplasm. purine-nucleoside phosphorylase (EC 2.4.2.1, 2.4.2.28, 3.2.2.3), encoded by PNP1. PMID 17482543. KEGG R02294; MetaNetX MNXR103048.
- H2O + nicotinamide -> ammonium + nicotinate in the cytoplasm. nicotinamidase (EC 3.5.1.19), encoded by PNC1. KEGG R01268; MetaNetX MNXR101977.
- ATP + H+ + nicotinate + PRPP -> ADP + diphosphate + nicotinic acid D-ribonucleotide + phosphate in the cytoplasm. NAPRtase (EC 6.3.4.21), encoded by NPT1. KEGG R01724; MetaNetX MNXR101909.
- nicotinamide + S-adenosyl-L-methionine -> 1-methylnicotinamide + S-adenosyl-L-homocysteine in the cytoplasm. nicotinamide N-methyltransferase (EC 2.1.1.-), encoded by NNT1. PMID 12736687. KEGG R01269; MetaNetX MNXR101981.
- H2O + deamido-NAD(+) -> AMP + 2 H+ + nicotinic acid D-ribonucleotide in the peroxisome. deamino-NAD diphosphatase (EC 3.6.1.22), encoded by NPY1. KEGG R03004; MetaNetX MNXR190936. New rxns from databases curation (PR #304)